Lactobacillus hokkaidonensis JCM 18461 (Tjmoutinho/Lactobacillus): Glycerophospholipid metabolism
Organism: Paucilactobacillus hokkaidonensis JCM 18461
7 reactions and 9 genes.
The model file names no subsystems; reactions are grouped by the subsystem or pathway that their identifiers have in BiGG, VMH, KEGG or MetaCyc, so a group may be only a fragment of its pathway.

reaction | equation | compartment | EC | gene rule | PMID
ethanolamine ammonia-lyase (acetaldehyde-forming) | Aminoethanol -> NH3 + Acetaldehyde | cytosol | 4.3.1.7 | 1291742_._4_._peg_._895 or 1291742_._4_._peg_._896 | -
sn-Glycerol-3-phosphate:NADP+ 2-oxidoreductase | NADP + Glycerol-3-phosphate <-> NADPH + H+ + Glycerone-phosphate | cytosol | 1.1.1.94 | 1291742_._4_._peg_._3473 or 1291742_._4_._peg_._3473 | -
sn-Glycerol-3-phosphate:NAD+ 2-oxidoreductase | NAD + Glycerol-3-phosphate <-> NADH + H+ + Glycerone-phosphate | cytosol | 1.1.1.8, 1.1.1.94 | 1291742_._4_._peg_._3473 or 1291742_._4_._peg_._3473 | -
Acyl-CoA:glycerone-phosphate O-acyltransferase | Glycerone-phosphate + Acyl-CoA <-> CoA + Acylglycerone phosphate | cytosol | 2.3.1.42 | 1291742_._4_._peg_._1289 | -
CTP:ethanolamine-phosphate cytidylyltransferase | CTP + Phosphoethanolamine <-> PPi + CDPethanolamine | cytosol | 2.7.7.14 | 1291742_._4_._peg_._2499 or 1291742_._4_._peg_._2500 | -
ATP:choline phosphotransferase | ATP + Choline <-> ADP + H+ + Phosphocholine | cytosol | 2.7.1.32 | 1291742_._4_._peg_._1548 or 1291742_._4_._peg_._1549 | -
CTP:sn-glycerol-3-phosphate cytidylyltransferase | CTP + Glycerol-3-phosphate <-> PPi + CDPglycerol | cytosol | 2.7.7.39 | 1291742_._4_._peg_._2351 | -

Genes: 1291742_._4_._peg_._895, 1291742_._4_._peg_._896, 1291742_._4_._peg_._3473, 1291742_._4_._peg_._2499, 1291742_._4_._peg_._2500, 1291742_._4_._peg_._1548, 1291742_._4_._peg_._1549, 1291742_._4_._peg_._1289, 1291742_._4_._peg_._2351